Fructose and mannose metabolism in Corynebacterium ulcerans
Subsystem of 65058.66 (emmamglass/Bacterial_Pathogens_GENRE_Database), a genome-scale metabolic model of Corynebacterium ulcerans. It holds 11 reactions and 15 genes.
The model file names no subsystems; reactions are grouped by the subsystem or pathway that their identifiers have in BiGG, VMH, KEGG or MetaCyc, so a group may be only a fragment of its pathway.
Identifiers like cun:Cul210932_0544 are KEGG genes, often of other species, which seem to stand in for this genome's matching genes.

1. D-Mannose 6-phosphate 1,6-phosphomutase, EC 5.4.2.8
   D-Mannose1-phosphate <=> D-mannose-6-phosphate  (cytosol)
   Genes: cun:Cul210932_0544 or cuc:CULC809_00559 or cun:Cul210932_0228

2. D-mannose-6-phosphate aldose-ketose-isomerase, EC 5.3.1.8
   D-mannose-6-phosphate <=> 6-O-phosphonato-beta-D-fructofuranose  (cytosol)
   Genes: cun:Cul210932_0590 or ace:Acel_0467

3. Diphosphate:Beta-D-Fructose-6-Phosphate 1-Phosphotransferase, EC 2.7.1.90
   6-O-phosphonato-beta-D-fructofuranose + PPi <=> Phosphate + H+ + 1,6-di-O-phosphonato-beta-D-fructofuranose  (cytosol)
   Genes: cuc:CULC809_00926

4. Protein-N(pai)-phosphohistidine:sugar N(pai)-phosphotransferase, EC 2.7.1.69
   beta-D-Mannose + Protein N-pros-phosphohistidine <=> D-mannose-6-phosphate + Protein histidine  (cytosol)
   Genes: lzh:D1B17_12095

5. Protein-N(pai)-phosphohistidine:sugar N(pai)-phosphotransferase, EC 2.7.1.69
   D-Fructose + Protein N-pros-phosphohistidine <=> D-fructose-1-phosphate + Protein histidine  (cytosol)
   Genes: cun:Cul210932_1412 or cun:Cul210932_1509

6. D-Fructose 1-phosphate D-glyceraldehyde-3-phosphate-lyase, EC 4.1.2.13
   D-fructose-1-phosphate <=> D-Glyceraldehyde + Glycerone-phosphate  (cytosol)
   Genes: cul:CULC22_02095

7. Fructose-1-Phosphate Kinase, EC 2.7.1.56
   ATP + D-fructose-1-phosphate <=> ADP + H+ + D-fructose-1,6-bisphosphate  (cytosol)
   Genes: cun:Cul210932_1411

8. Protein-N(pai)-phosphohistidine:sugar N(pai)-phosphotransferase, EC 2.7.1.69
   D-Mannitol + Protein N-pros-phosphohistidine <=> 1-O-phosphonato-D-mannitol + Protein histidine  (cytosol)
   Genes: dat:HRM2_08670

9. D-Allose-6-Phosphate Aldose-Ketose-Isomerase, EC 5.3.1.-
   D-Allose 6-phosphate <=> Allulose 6-phosphate  (cytosol)
   Genes: cue:CULC0102_1821

10. Mannose-1-Phosphate Guanylyltransferase, EC 2.7.7.13
   GTP + D-Mannose1-phosphate => PPi + GDP-mannose  (cytosol)
   Genes: cul:CULC22_00562

11. beta-D-Fructan fructohydrolase, EC 3.2.1.80
   Levan + H2O <=> D-Fructose  (cytosol)
   Genes: marf:CJ739_2575